Glycine, serine and threonine metabolism in Gardnerella vaginalis
Subsystem of 2702.453 (emmamglass/bacterialvaginosis_interactions), a genome-scale metabolic model of Gardnerella vaginalis. It holds 12 reactions and 13 genes.
The model file names no subsystems; reactions are grouped by the subsystem or pathway that their identifiers have in BiGG, VMH, KEGG or MetaCyc, so a group may be only a fragment of its pathway.
The model names genes by KEGG entries, such as gva:HMPREF0424_0898. These are probably homologs, not this organism's own genes.

reaction | equation | compartment | EC | gene rule | PMID
L-O-Phosphoserine phosphohydrolase | phosphoserine + H2O → L-Serine + Phosphate | cytosol | 3.1.3.3 | gva:HMPREF0424_0898 | -
5,10-Methylenetetrahydrofolate:glycine hydroxymethyltransferase | L-Serine + Tetrahydrofolate ⇌ H2O + Glycine + 5-10-Methylenetetrahydrofolate | cytosol | 2.1.2.1 | emt:CPZ25_004365 | -
L-Serine Ammonia-Lyase | L-Serine → NH3 + Pyruvate | cytosol | 4.2.1.13, 4.3.1.17, 4.3.1.19 | gva:HMPREF0424_0569 | -
L-Serine Hydro-Lyase [Adding 1-C-(Indol-3-Yl)Glycerol 3-Phosphate; L-Tryptophan And Glyceraldehyde-3-Phosphate-Forming] | Indoleglycerol phosphate + L-Serine ⇌ H2O + L-Tryptophan + Glyceraldehyde3-phosphate | cytosol | 4.2.1.20 | - | -
Homoserine Dehydrogenase | NAD + L-Homoserine ⇌ NADH + H+ + L-Aspartate4-semialdehyde | cytosol | 1.1.1.3 | gva:HMPREF0424_1231 | -
L-2,4-diaminobutyrate:2-oxoglutarate 4-aminotransferase | L-Aspartate4-semialdehyde + L-Glutamate ⇌ L-2,4-Diaminobutyrate + 2-Oxoglutarate | cytosol | 2.6.1.-, 2.6.1.76 | mmob:F6R98_00885 or bma:BMAA1647 | -
Homoserine Dehydrogenase | NADP + L-Homoserine ⇌ NADPH + H+ + L-Aspartate4-semialdehyde | cytosol | 1.1.1.3 | gva:HMPREF0424_1231 | -
Aspartate-Semialdehyde Dehydrogenase | NADPH + H+ + 4-Phospho-L-aspartate ⇌ NADP + Phosphate + L-Aspartate4-semialdehyde | cytosol | 1.2.1.11 | gva:HMPREF0424_0130 or kci:CKCE_0405 | -
ATP:L-homoserine O-phosphotransferase | ATP + L-Homoserine → ADP + H+ + O-Phospho-L-homoserine | cytosol | 2.7.1.39 | gva:HMPREF0424_1230 | -
O-Phospho-L-homoserine phospho-lyase (adding water) | O-Phospho-L-homoserine + H2O → L-Threonine + Phosphate | cytosol | 4.2.3.1, 4.2.99.2 | gva:HMPREF0424_1019 | -
Aspartate Kinase | ATP + L-Aspartate ⇌ 4-Phospho-L-aspartate + ADP | cytosol | 2.7.2.4 | blo:BL0493 or gvg:HMPREF0421_20042 | -
Creatine amidinohydrolase | Creatine + H2O → Urea + Sarcosine | cytosol | 3.5.3.3 | bph:Bphy_6284 | -